Folate biosynthesis in Marinobacter salarius
Subsystem of KBase model GCF_000831005.1, a genome-scale metabolic model of Marinobacter salarius. It holds 11 reactions and 5 genes.
The model file names no subsystems; reactions are grouped by the subsystem or pathway that their identifiers have in BiGG, VMH, KEGG or MetaCyc, so a group may be only a fragment of its pathway.

- L-Glutamine + Chorismate <-> L-Glutamate + ADC in the cytosol. chorismate:L-glutamine aminotransferase (EC 2.6.1.85), encoded by AU15_RS21775 and AU15_RS21770.
- ATP + L-Glutamate + Dihydropteroate -> ADP + Phosphate + H+ + Dihydrofolate in the cytosol. 7,8-dihydropteroate:L-glutamate ligase (ADP-forming) (EC 6.3.2.12, 6.3.2.17), no gene assigned.
- ADC -> Pyruvate + H+ + ABEE in the cytosol. 4-amino-4-deoxychorismate pyruvate-lyase (EC 4.1.3.38), no gene assigned.
- ABEE + 6-hydroxymethyl dihydropterin -> H2O + Dihydropteroate in the cytosol. 2-amino-4-hydroxy-6-hydroxymethyl-7,8-dihydropteridine:4-aminobenzoate 2-amino-4-hydroxydihydropteridine-6-methenyltransferase (EC 2.5.1.15), no gene assigned.
- H2O + GTP -> Formamidopyrimidine nucleoside triphosphate in the cytosol. GTP 8,9-hydrolase (EC 3.5.4.16), encoded by AU15_RS05525.
- H2O + Formamidopyrimidine nucleoside triphosphate <-> Formate + H+ + 2,5-Diaminopyrimidine nucleoside triphosphate in the cytosol. formamidopyrimidine nucleoside triphosphate amidohydrolase (EC 3.5.4.16), encoded by AU15_RS05525.
- 2,5-Diaminopyrimidine nucleoside triphosphate <-> 2,5-Diamino-6-(5'-triphosphoryl-3',4'-trihydroxy-2'-oxopentyl)- amino-4-oxopyrimidine in the cytosol. 2,5-Diaminopyrimidine nucleoside triphosphate mutase (EC 3.5.4.16), encoded by AU15_RS05525.
- 2,5-Diamino-6-(5'-triphosphoryl-3',4'-trihydroxy-2'-oxopentyl)- amino-4-oxopyrimidine -> H2O + 7,8-Dihydroneopterin 3'-triphosphate in the cytosol. 2-Amino-4-hydroxy-6-(erythro-1,2,3-trihydroxypropyl) dihydropteridine triphosphate hydrolase (EC 3.5.4.16), encoded by AU15_RS05525.
- 3 H2O + 7,8-Dihydroneopterin 3'-triphosphate -> 3 Phosphate + 3 H+ + Dihydroneopterin in the cytosol. 2-Amino-4-hydroxy-6-(erythro-1,2,3-trihydroxypropyl) dihydropteridine triphosphate phosphohydrolase (alkaline optimum) (EC 3.1.3.1), no gene assigned.
- Dihydroneopterin -> Glycolaldehyde + 6-hydroxymethyl dihydropterin in the cytosol. 2-amino-4-hydroxy-6-(D-erythro-1,2,3-trihydroxypropyl)-7,8-dihydropteridine glycolaldehyde-lyase (EC 4.1.2.25), no gene assigned.
- ATP + 6-hydroxymethyl dihydropterin <-> AMP + H+ + 2-Amino-4-hydroxy-6-hydroxymethyl-7-8-dihydropteridinediphosphate in the cytosol. ATP:2-amino-4-hydroxy-6-hydroxymethyl-7,8-dihydropteridine 6'-pyrophosphotransferase (EC 2.7.6.3), encoded by AU15_RS03630 and AU15_RS03650.